Butanoate metabolism in an organism or community that the file does not name
Subsystem of BR_LR_Cellulose (itsamit/BovineGut), a genome-scale metabolic model of an organism or community that the file does not name. It holds 3 reactions and 7 genes.
The model file names no subsystems; reactions are grouped by the subsystem or pathway that their identifiers have in BiGG, VMH, KEGG or MetaCyc, so a group may be only a fragment of its pathway.

1. Acetoin racemase (rxn02115_c0br), EC 5.1.2.4
   ACTN <-> (S)-Acetoin  (c0br)
   Genes: fig|6666666.1104739.peg.274

2. Acetoacetate:CoA ligase (AMP-forming) (rxn00988_c0br), EC 6.2.1.16
   Acetoacetate + ATP + CoA -> Acetoacetyl-CoA + PPi + AMP + H+  (c0br)
   Genes: unknown gene and (fig|6666666.1104739.peg.196 or fig|6666666.1104739.peg.255 or fig|6666666.1104739.peg.1430 or fig|6666666.1104739.peg.260 or fig|6666666.1104739.peg.88)

3. Acetoin racemase (rxn02115_c0lr), EC 5.1.2.4
   ACTN <-> (S)-Acetoin  (c0lr)
   Genes: fig|6666666.1104740.peg.890

Genes: fig|6666666.1104739.peg.274, fig|6666666.1104739.peg.196, fig|6666666.1104739.peg.255, fig|6666666.1104739.peg.1430, fig|6666666.1104739.peg.260, fig|6666666.1104739.peg.88, fig|6666666.1104740.peg.890